Glutathione metabolism in Escherichia coli 2866550
Subsystem of AGORA2 Escherichia coli 2866550, a genome-scale metabolic model of Escherichia coli 2866550, version 2.01. It holds 12 reactions and 24 genes.

1. Alanyl Aminopeptidase (Cys-Gly) (AMPTASECG), EC 3.4.11.1, 3.4.11.2, 3.4.11.23, 3.4.13.-, 3.4.13.18
   L-cysteinylglycine + H2O → L-cysteine + Glycine  (cytosol)
   Genes: (WP_001708658.1 or EC2866550_RS22160) or EC2866550_RS00625 or EC2866550_RS10090 or EC2866550_RS18100 or EC2866550_RS21715 or EC2866550_RS18810 or EC2866550_RS09460 or (EC2866550_RS00425 or EC2866550_RS18810)

2. Gamma-Glutamylcysteine Synthetase (GLUCYS), EC 6.3.2.2
   ATP + L-cysteine + L-glutamate → ADP + gamma-L-Glutamyl-L-cysteine + H+ + phosphate  (cytosol)
   Genes: WP_001130621.1 or WP_000611802.1 or EC2866550_RS08660

3. Glutathione Synthetase (GTHS), EC 6.3.2.3
   ATP + gamma-L-Glutamyl-L-cysteine + Glycine → ADP + Reduced glutathione + H+ + phosphate  (cytosol)
   Genes: WP_000593273.1 or EC2866550_RS07210

4. Glutathione: 15-HPETE oxidoreductase (GOR)
   15(S)-HPETE(1-) + 2 Reduced glutathione ⇌ Oxidized glutathione + H2O + (15S)-15-Hydroxy-5,8,11-cis-13-trans-eicosatetraenoate  (cytosol)
   Genes: EC2866550_RS14340 or WP_001154187.1

5. glutathione disulfide reductase (GTHRD), EC 1.8.1.7
   2 Reduced glutathione + NADP+ ⇌ Oxidized glutathione + H+ + NADPH  (cytosol)
   Genes: WP_000160808.1 or EC2866550_RS04625

6. Glutathione Peroxidase (GTHP), EC 1.11.1.9
   2 Reduced glutathione + Hydrogen peroxide → Oxidized glutathione + 2 H2O  (cytosol)
   Genes: (EC2866550_RS14340 or WP_001154187.1) or (EC2866550_RS14340 or WP_001154187.1)

7. Glutathione:poly(4-glutamyl-cysteinyl)glycine 4-glutamylcysteinyltransferase (PGCGGCT)
   (gamma-Glutamylcysteine)n-glycine + Reduced glutathione ⇌ [Glu(-Cys)]n+1-Gly + Glycine  (cytosol)
   Genes: WP_000595073.1

8. 5-Oxoproline Amidohydrolase (ATP-Hydrolysing) (Ir) (OPAHir), EC 3.5.2.9
   5-oxoprolinate + ATP + 2 H2O → ADP + L-glutamate + H+ + phosphate  (cytosol)
   Genes: EC2866550_RS07255 or WP_000105566.1

9. (5-Glutamyl)-peptide:amino-acid 5-glutamyltransferase (5GLUP5T1), EC 2.3.2.2
   L-3-Cyanoalanine + L-glutamate + H+ ⇌ gamma-Glutamyl-beta-cyanoalanine + H2O  (cytosol)
   Genes: EC2866550_RS04915

10. (5-Glutamyl)-peptide:amino-acid 5-glutamyltransferase (5GLUP5T2), EC 2.3.2.2
   L-3-Cyanoalanine + L-glutamate + 2 H+ → gamma-Glutamyl-3-aminopropiononitrile + CO2 + H2O  (cytosol)
   Genes: EC2866550_RS04915

11. Gamma-glutamyltransferase (GGTA), EC 2.3.2.2
   L-cysteinylglycine + L-glutamate → Reduced glutathione + H2O  (cytosol)
   Genes: EC2866550_RS04915

12. trypanothione:hydroperoxide oxidoreductase (TPTHOR)
   N1,N8-Bis(glutathionyl)spermidine + Hydroperoxide ⇌ H2O + ROH + Trypanothione disulfide  (cytosol)
   Genes: WP_001512515.1 or WP_001068682.1